160404.0 (lanl/friendlyNets): Folate biosynthesis
Organism: Anaerotignum lactatifermentans
5 reactions and 5 genes.
The model file names no subsystems; reactions are grouped by the subsystem or pathway that their identifiers have in BiGG, VMH, KEGG or MetaCyc, so a group may be only a fragment of its pathway.

reaction | equation | compartment | EC | gene rule | PMID
rxn03421_c0: 2,5-Diaminopyrimidine nucleoside triphosphate mutase | 2,5-Diaminopyrimidine nucleoside triphosphate ⇌ 2,5-Diamino-6-(5'-triphosphoryl-3',4'-trihydroxy-2'-oxopentyl)- amino-4-oxopyrimidine | cytosol | 3.5.4.16 | SHK62760.1 or SHK62796.1 | -
rxn03174_c0: 2-Amino-4-hydroxy-6-(erythro-1,2,3-trihydroxypropyl) dihydropteridine triphosphate hydrolase | 2,5-Diamino-6-(5'-triphosphoryl-3',4'-trihydroxy-2'-oxopentyl)- amino-4-oxopyrimidine → 7,8-Dihydroneopterin 3'-triphosphate + H2O | cytosol | 3.5.4.16 | SHJ80082.1 | -
rxn03167_c0: 2-Amino-4-hydroxy-6-(erythro-1,2,3-trihydroxypropyl) dihydropteridine triphosphate phosphohydrolase (alkaline optimum) | 3 H2O + 7,8-Dihydroneopterin 3'-triphosphate → Dihydroneopterin + 3 Phosphate + 3 H+ | cytosol | 3.1.3.1 | SHK05848.1 | -
rxn01603_c0: 7,8-dihydropteroate:L-glutamate ligase (ADP-forming) | Dihydropteroate + ATP + L-Glutamate → ADP + Phosphate + H+ + Dihydrofolate | cytosol | 6.3.2.12, 6.3.2.17 | SHK83518.1 and SHK83518.1 | -
rxn00689_c0: Tetrahydrofolate:L-glutamate gamma-ligase (ADP-forming) | ATP + L-Glutamate + Tetrahydrofolate → THF-L-glutamate + ADP + Phosphate + H+ | cytosol | 6.3.2.17 | SHK83518.1 | -